# Phosphotransferase system (PTS) - Sphingobium fuliginis ATCC 27551
KEGG pathway sufl02060
Organism: Sphingobium fuliginis ATCC 27551 (Prokaryotes > Bacteria > Alphaproteobacteria > Sphingobium)
Genes are placed on KEGG's reference pathway by orthology. The organism may not use every step.
Only part of this genome's gene assignments is listed here.
Class: Environmental Information Processing > Membrane transport

Genes:
- ptsP (FIL70_11940): phosphotransferase system, enzyme I, PtsP [K08484; EC 2.7.3.9]
